One subsystem of bin33.mdl (vicru93/Community-scale-metabolic-modelling-in-AD), a genome-scale metabolic model of an organism or community that the file does not name: 6 reactions and 10 genes.
The model file names no subsystems; reactions are grouped by the subsystem or pathway that their identifiers have in BiGG, VMH, KEGG or MetaCyc, so a group may be only a fragment of its pathway.

1. murein D,D-endopeptidase (murein4px4p) (periplasm)
   H2O + two disacharide linked murein units, tetrapeptide corsslinked tetrapeptide (A2pm->D-ala) (middle of chain) <=> two linked disacharide tetrapeptide murein units (uncrosslinked, middle of chain)  (cytosol)
   Genes: bin33.fa_assembly.RAST.CDS.2014_mRNA and bin33.fa_assembly.RAST.CDS.1216_mRNA and bin33.fa_assembly.RAST.CDS.2014 and bin33.fa_assembly.RAST.CDS.1216 and bin33.fa_assembly.RAST.CDS.131 and bin33.fa_assembly.RAST.CDS.131_mRNA

2. N-Acetyl-D-glucosamine(anhydrous)N-Acetylmuramyl-tripeptide amidase
   H2O + N-Acetyl-D-glucosamine(anhydrous)N-Acetylmuramyl-tripeptide <=> L-alanine-D-glutamate-meso-2,6-diaminoheptanedioate + N-Acetyl-D-glucosamine(anhydrous)N-Acetylmuramic acid  (cytosol)
   Genes: bin33.fa_assembly.RAST.CDS.135_mRNA and bin33.fa_assembly.RAST.CDS.358_mRNA and bin33.fa_assembly.RAST.CDS.358 and bin33.fa_assembly.RAST.CDS.135

3. anhydrous-N-Acetylmuramyl-tripeptide amidase
   H2O + 1,6-anhydrous-N-Acetylmuramyl-tripeptide <=> L-alanine-D-glutamate-meso-2,6-diaminoheptanedioate + 1,6-anhydrous-N-Acetylmuramate  (cytosol)
   Genes: bin33.fa_assembly.RAST.CDS.135_mRNA and bin33.fa_assembly.RAST.CDS.358_mRNA and bin33.fa_assembly.RAST.CDS.358 and bin33.fa_assembly.RAST.CDS.135

4. anhydrous-N-Acetylmuramyl-tetrapeptide amidase
   H2O + 1,6-anhydrous-N-Acetylmuramyl-tetrapeptide <=> L-alanine-D-glutamate-meso-2,6-diaminoheptanedioate-D-alanine + 1,6-anhydrous-N-Acetylmuramate  (cytosol)
   Genes: bin33.fa_assembly.RAST.CDS.135_mRNA and bin33.fa_assembly.RAST.CDS.358_mRNA and bin33.fa_assembly.RAST.CDS.358 and bin33.fa_assembly.RAST.CDS.135

5. N-Acetyl-D-glucosamine(anhydrous)N-Acetylmuramyl-tetrapeptide amidase
   H2O + N-Acetyl-D-glucosamine(anhydrous)N-Acetylmuramyl-tetrapeptide <=> L-alanine-D-glutamate-meso-2,6-diaminoheptanedioate-D-alanine + N-Acetyl-D-glucosamine(anhydrous)N-Acetylmuramic acid  (cytosol)
   Genes: bin33.fa_assembly.RAST.CDS.135_mRNA and bin33.fa_assembly.RAST.CDS.358_mRNA and bin33.fa_assembly.RAST.CDS.358 and bin33.fa_assembly.RAST.CDS.135

6. murein D,D-endopeptidase (murein4px4px4p) (periplasm)
   H2O + three disacharide linked murein units (tetrapeptide crosslinked tetrapeptide (A2pm->D-ala) & tetrapeptide corsslinked tetrapeptide (A2pm->D-ala)) (middle of chain) <=> three disacharide linked murein units (tetrapeptide crosslinked tetrapeptide (A2pm->D-ala), one uncrosslinked tetrapaptide) (middle of chain)  (cytosol)
   Genes: bin33.fa_assembly.RAST.CDS.2014_mRNA and bin33.fa_assembly.RAST.CDS.1216_mRNA and bin33.fa_assembly.RAST.CDS.2014 and bin33.fa_assembly.RAST.CDS.1216 and bin33.fa_assembly.RAST.CDS.131 and bin33.fa_assembly.RAST.CDS.131_mRNA

Subsystem: Murein Recycling